One subsystem of EMBL GEMs bacterium endosymbiont of Pedicinus badii PRUG, a genome-scale metabolic model of bacterium endosymbiont of Pedicinus badii PRUG: 8 reactions and 5 genes.
The model file names no subsystems; reactions are grouped by the subsystem or pathway that their identifiers have in BiGG, VMH, KEGG or MetaCyc, so a group may be only a fragment of its pathway.

reaction | equation | compartment | EC | gene rule | PMID
Alanyl aminopeptidase (cys-gly) | Cys-Gly + H2O => L-Cysteine + Glycine | cytosol | 3.4.13.18 | WP_080872566.1 or WP_080873061.1 | -
Cysteine synthase  Thiosulfate | O-Acetyl-L-serine + Reduced thioredoxin + Thiosulfate <=> Acetate + L-Cysteine + H+ + Sulfite + Oxidized thioredoxin | cytosol | 2.5.1.47, 2.5.1.49, 4.2.99.8 | - | -
Cysteine desulfurase | L-Cysteine => L-Alanine + Sulfur | cytosol | - | WP_080872566.1 | -
Sulfate adenyltransferase | ATP + GTP + H2O + Sulfate => Adenosine 5'-phosphosulfate + GDP + Phosphate + Diphosphate | cytosol | 2.7.7.4 | WP_080872802.1 | -
Adenylyl-sulfate kinase | Adenosine 5'-phosphosulfate + ATP => ADP + H+ + 3'-Phosphoadenylyl sulfate | cytosol | 2.7.1.25 | WP_080872408.1 | -
Phosphoadenylyl-sulfate reductase (glutaredoxin) | Glutaredoxin (reduced) + 3'-Phosphoadenylyl sulfate => Glutaredoxin (oxidized) + 2 H+ + Adenosine 3',5'-bisphosphate + Sulfite | cytosol | 1.8.4.8 | WP_080872369.1 | -
3',5'-bisphosphate nucleotidase | H2O + Adenosine 3',5'-bisphosphate => AMP + Phosphate | cytosol | 3.1.3.7 | - | -
Serine O-acetyltransferase | Acetyl-CoA + L-Serine <=> O-Acetyl-L-serine + CoA | cytosol | 2.3.1.30 | - | -

Genes: WP_080872408.1, WP_080872566.1, WP_080873061.1, WP_080872369.1, WP_080872802.1

Subsystem: Cysteine Metabolism